Fructose and mannose metabolism in Streptococcus pyogenes serotype M3 (strain SSI-1)
Subsystem of Path2Models BMID000000141225, a genome-scale metabolic model of Streptococcus pyogenes serotype M3 (strain SSI-1). It holds 15 reactions and 22 genes.
The model assigns no subsystems; reactions are grouped by the KEGG pathway of their KEGG reaction, so a group may be only a fragment of its pathway. Arrows are two-way because the pipeline did not curate directions.

- D-fructofuranose 1,6-bisphosphate(4-) <-> D-glyceraldehyde 3-phosphate + glycerone phosphate in the intracellular. D-fructose-1,6-bisphosphate D-glyceraldehyde-3-phosphate-lyase (glycerone-phosphate-forming) (EC 4.1.2.13), encoded by SPs0237 or MetaCyc_GHDO_281_MONOMER.
- glycerone phosphate <-> D-glyceraldehyde 3-phosphate in the intracellular. D-glyceraldehyde-3-phosphate aldose-ketose-isomerase (EC 5.3.1.1), encoded by SPs1422 or MetaCyc_GHDO_1482_MONOMER.
- D-glyceraldehyde + glycerone phosphate <-> D-fructofuranose 1-phosphate(2-) in the intracellular. D-Fructose 1-phosphate D-glyceraldehyde-3-phosphate-lyase (EC 4.1.2.13), encoded by SPs0237 or MetaCyc_GHDO_281_MONOMER.
- 2 H(+) + Protein histidine + D-fructofuranose 1-phosphate(2-) <-> beta-D-fructofuranose + Protein N(pi)-phospho-L-histidine in the intracellular. Protein-N(pai)-phosphohistidine:sugar N(pai)-phosphotransferase (EC 2.7.1.69), encoded by SPs1274.
- 2 H(+) + D-mannopyranose 6-phosphate(2-) + Protein histidine <-> D-mannopyranose + Protein N(pi)-phospho-L-histidine in the intracellular. Protein-N(pai)-phosphohistidine:sugar N(pai)-phosphotransferase (EC 2.7.1.69), encoded by SPs0354 or SPs0355 or SPs0356 or SPs0942 or SPs0943 or SPs0944 or SPs0945.
- H(+) + D-mannopyranose 6-phosphate(2-) + ADP <-> D-mannopyranose + ATP in the intracellular. ATP:D-mannose 6-phosphotransferase (EC 2.7.1.1, 2.7.1.7), encoded by SPs0354 or SPs0355 or SPs0356 or SPs0942 or SPs0943 or SPs0944 or SPs0945.
- H(+) + ADP + beta-D-fructofuranose 6-phosphate(2-) <-> beta-D-fructofuranose + ATP in the intracellular. ATP:D-fructose 6-phosphotransferase (EC 2.7.1.1, 2.7.1.4), encoded by SPs0300.
- H(+) + ADP + D-fructofuranose 1-phosphate(2-) <-> beta-D-fructofuranose + ATP in the intracellular. ATP:D-fructose 1-phosphotransferase (EC 2.7.1.3), encoded by SPs1274.
- H(+) + D-fructofuranose 1,6-bisphosphate(4-) + ADP <-> ATP + D-fructofuranose 1-phosphate(2-) in the intracellular. ATP:D-fructose-1-phosphate 6-phosphotransferase (EC 2.7.1.56), encoded by SPs1275 or MetaCyc_GHDO_1334_MONOMER.
- H(+) + D-fructofuranose 1,6-bisphosphate(4-) + ADP <-> ATP + beta-D-fructofuranose 6-phosphate(2-) in the intracellular. ATP:D-fructose-6-phosphate 1-phosphotransferase (EC 2.7.1.11), encoded by SPs1112 or MetaCyc_GHDO_1168_MONOMER.
- beta-D-fructofuranose 6-phosphate(2-) <-> D-mannopyranose 6-phosphate(2-) in the intracellular. D-mannose-6-phosphate aldose-ketose-isomerase (EC 5.3.1.8), encoded by SPs0301 or MetaCyc_GHDO_345_MONOMER.
- alpha-D-mannose 1-phosphate(2-) <-> D-mannopyranose 6-phosphate(2-) in the intracellular. D-mannose 6-phosphate 1,6-phosphomutase (EC 5.4.2.8), encoded by SPs0704 or MetaCyc_GHDO_760_MONOMER.
- H2O + D-fructofuranose 1,6-bisphosphate(4-) <-> beta-D-fructofuranose 6-phosphate(2-) + phosphate in the intracellular. D-Fructose-1,6-bisphosphate 1-phosphohydrolase (EC 3.1.3.11), encoded by SPs1112.
- H(+) + D-fructofuranose 1,6-bisphosphate(4-) + phosphate <-> diphosphate(3-) + beta-D-fructofuranose 6-phosphate(2-) in the intracellular. diphosphate:D-fructose-6-phosphate 1-phosphotransferase (EC 2.7.1.90), encoded by SPs1112.
- H(+) + GTP + alpha-D-mannose 1-phosphate(2-) <-> diphosphate(3-) + GDP-alpha-D-mannose in the intracellular. GTP:alpha-D-mannose-1-phosphate guanylyltransferase (EC 2.7.7.13), encoded by MetaCyc_GHDO_1605_MONOMER.